A KEGG organism pathway
Organism: Brachyspira hyodysenteriae WA1 (Prokaryotes > Bacteria > Spirochaetota > Brachyspira)
Derived from the reference map by orthology, which does not show that the pathway is active here.

Reaction sequence 1:
1) L-Serine => O-Acetyl-L-serine. L-Serine + Acetyl-CoA <=> O-Acetyl-L-serine + CoA (R00586, EC 2.3.1.30). Catalysed by serine O-acetyltransferase: BHWA1_00518.
2) O-Acetyl-L-serine + Hydrogen sulfide => L-Cysteine. O-Acetyl-L-serine + Hydrogen sulfide <=> L-Cysteine + Acetate (R00897, EC 2.5.1.47). Catalysed by cysteine synthase: cysK (BHWA1_00519).

Further reactions:
3'-Phosphoadenylyl sulfate => Adenylyl sulfate. 3'-Phosphoadenylyl sulfate + H2O <=> Adenylyl sulfate + Orthophosphate (R00508, EC 3.1.3.7). Catalysed by bifunctional oligoribonuclease and PAP phosphatase NrnA: BHWA1_00713.
Sulfur => Hydrogen sulfide. Hydrogen sulfide + NAD+ <=> Sulfur + NADH + H+ (R10419, EC 1.8.1.18). Catalysed by CoA-dependent NAD(P)H sulfur oxidoreductase: nox (BHWA1_02018).
Sulfur => Hydrogen sulfide. Hydrogen sulfide + NADP+ <=> Sulfur + NADPH + H+ (R10438, EC 1.8.1.18). Catalysed by CoA-dependent NAD(P)H sulfur oxidoreductase: nox.
L-Homoserine => O-Succinyl-L-homoserine. Succinyl-CoA + L-Homoserine <=> CoA + O-Succinyl-L-homoserine (R01777, EC 2.3.1.46). Catalysed by homoserine O-acetyltransferase/O-succinyltransferase: BHWA1_01510.

Other genes on the map:
tauC (BHWA1_00318): taurine ABC transporter, permease protein [K15554]
BHWA1_00319: ABC transporter [K15555; EC 7.6.2.14]
tauA (BHWA1_00321): ABC-type nitrate/sulfonate/bicarbonate transport system [K15553]
tauA (BHWA1_00322): ABC-type nitrate/sulfonate/bicarbonate transport system [K15553]

Compounds on the reference map, across all species:
Acetate; Succinate; 3'-Phosphoadenylyl sulfate; Adenosine 3',5'-bisphosphate; Sulfate; L-Serine; L-Methionine; Acetaldehyde; Sulfur; Sulfite; L-Cysteine; L-Homocysteine; Propanoate; Adenylyl sulfate; Taurine; L-Homoserine; Hydrogen sulfide; Thiosulfate; Methanethiol; Acrylic acid; Dimethyl sulfide; Propenoyl-CoA; O-Acetyl-L-serine; 3-Hydroxypropanoate; O-Succinyl-L-homoserine; 4-Methylthio-2-oxobutanoic acid; Trithionate; Tetrathionate; S-Methyl-L-methionine; 2-(Methylthio)ethanesulfonate; S,S-Dimethyl-beta-propiothetin; 3-(Methylthio)propanoate; Dimethyl sulfone; Dimethyl sulfoxide; Methanesulfonic acid; Alkanesulfonate; S-Sulfanylglutathione; Polysulfide; 3-(Methylthio)propanoyl-CoA; 3-(Methylthio)acryloyl-CoA; (2R)-2-Hydroxy-4-(methylsulfanyl)butanoate; (2R)-4-(Dimethylsulfaniumyl)-2-hydroxybutanoate; Protein-trisulfide; 3-Aminopropyl(dimethyl)sulfanium; 3-Dimethylsulfoniopropionaldehyde

Name of this pathway: Sulfur metabolism - Brachyspira hyodysenteriae WA1
KEGG pathway bhy00920
Class: Metabolism > Energy metabolism

Sulfur is an essential element for life and the metabolism of organic sulfur compounds plays an important role in the global sulfur cycle. Sulfur occurs in various oxidation states ranging from +6 in sulfate to -2 in sulfide (H2S). Sulfate reduction can occur in both an energy consuming assimilatory pathway and an energy producing dissimilatory pathway. The assimilatory pathway, which is found in a wide range of organisms, produces reduced sulfur compounds for the biosynthesis of S-containing amino acids and does not lead to direct excretion of sulfide. In the dissimilatory pathway, which is restricted to obligatory anaerobic bacterial and archaeal lineages, sulfate (or sulfur) is the terminal electron acceptor of the respiratory chain producing large quantities of inorganic sulfide. Both pathways start from the activation of sulfate by reaction with ATP to form adenylyl sulfate (APS). In the assimilatory pathway APS is converted to 3'-phosphoadenylyl sulfate (PAPS) and then reduced to sulfite, and sulfite is further reduced to sulfide by the assimilatory sulfite reductase. In the dissimilatory pathway APS is directly reduced to sulfite, and sulfite is further reduced to sulfide by the dissimilatory sulfite reductase. The capacity for oxidation of sulfur is quite widespread among bacteria and archaea, comprising phototrophs and chemolithoautotrophs. The SOX (sulfur-oxidation) system is a well-known sulfur oxidation pathway and is found in both photosynthetic and non-photosynthetic sulfur-oxidizing bacteria. Green sulfur bacteria and purple sulfur bacteria carry out anoxygenic photosynthesis with reduced sulfur compounds such as sulfide and elemental sulfur, as well as thiosulfate (in some species with the SOX system), as the electron donor for photoautotrophic growth. In some chemolithoautotrophic sulfur oxidizers (such as Thiobacillus denitrificans), it has been suggested that dissimilatory sulfur reduction enzymes operate in the reverse direction, forming a sulfur oxidation pathway from sulfite to APS and then to sulfate.

Modules complete in this genome:
Cysteine biosynthesis, serine => cysteine (M00021)
Sulfur reduction, sulfur => sulfide (M00986)

Related pathways:
Glycine, serine and threonine metabolism; Cysteine and methionine metabolism; Propanoate metabolism; Methane metabolism; Other carbon fixation pathways
